L_lactis_3A (DriesClose/Validation-PaRMMoSaHN): purine ribonucleosides degradation
Organism: an organism or community that the file does not name
16 reactions and 4 genes.

1. Adenosine aminohydrolase (rxn01137_c0), EC 3.5.4.4
   H2O + H+ + Adenosine -> NH3 + Inosine  (cytosol)
   Genes: EABAIN_01655

2. inosine:phosphate alpha-D-ribosyltransferase (rxn01358_c0), EC 2.4.2.1
   Phosphate + Inosine <-> Ribose 1-phosphate + HYXN  (cytosol)
   Genes: EABAIN_05330

3. Deoxyinosine:orthophosphate ribosyltransferase (rxn01985_c0), EC 2.4.2.2, 2.4.2.4
   Phosphate + Deoxyinosine <-> HYXN + deoxyribose-1-phosphate  (cytosol)
   Genes: EABAIN_05330 or EABAIN_07435

4. Deoxyguanosine:orthophosphate ribosyltransferase (rxn01446_c0), EC 2.4.2.2, 2.4.2.4
   Phosphate + Deoxyguanosine <-> Guanine + deoxyribose-1-phosphate  (cytosol)
   Genes: EABAIN_05330 or EABAIN_07435

5. guanosine:phosphate alpha-D-ribosyltransferase (rxn01548_c0), EC 2.4.2.1
   Phosphate + Guanosine <-> Ribose 1-phosphate + Guanine  (cytosol)
   Genes: EABAIN_05330

6. D-Ribose 1,5-phosphomutase (rxn00778_c0), EC 5.4.2.7, 2.7.5.6
   Ribose 1-phosphate <-> ribose-5-phosphate  (cytosol)
   Genes: EABAIN_05320

7. Adenosine:phosphate alpha-D-ribosyltransferase (rxn01138_c0), EC 2.4.2.1
   Phosphate + Adenosine <-> Adenine + Ribose 1-phosphate  (cytosol)
   Genes: EABAIN_05330

8. Deoxyadenosine:orthophosphate ribosyltransferase (rxn01859_c0), EC 2.4.2.1
   Phosphate + Deoxyadenosine <-> Adenine + deoxyribose-1-phosphate  (cytosol)
   Genes: EABAIN_05330

9. deoxyuridine:orthophosphate 2-deoxy-D-ribosyltransferase (rxn01799_c0), EC 2.4.2.2, 2.4.2.4
   Phosphate + Deoxyuridine <-> Uracil + deoxyribose-1-phosphate  (cytosol)
   Genes: EABAIN_05330 or EABAIN_07435

10. 2-Deoxy-D-ribose 1-phosphate 1,5-phosphomutase (rxn01986_c0), EC 5.4.2.7, 2.7.5.6
   deoxyribose-1-phosphate <-> deoxyribose-5-phosphate  (cytosol)
   Genes: EABAIN_05320

11. purine-nucleoside:phosphate ribosyltransferase (rxn01684_c0), EC 2.4.2.1
   Phosphate + Nebularine <-> Ribose 1-phosphate + Purine  (cytosol)
   Genes: EABAIN_05330

12. D-Ribose 1,5-phosphomutase (rxn15115_c0), EC 5.4.2.7, 2.7.5.6
   Ribose 1-phosphate <-> alpha-D-Ribose 5-phosphate  (cytosol)
   Genes: EABAIN_05320

13. N-Ribosylnicotinamide:orthophosphate ribosyltransferase (rxn01646_c0), EC 2.4.2.1
   Phosphate + N-Ribosylnicotinamide -> H+ + Ribose 1-phosphate + Nicotinamide  (cytosol)
   Genes: EABAIN_05330

14. Nicotinate D-ribonucleoside:orthophosphate ribosyltransferase (rxn01647_c0), EC 2.4.2.1
   Phosphate + Nicotinate D-ribonucleoside -> H+ + Ribose 1-phosphate + Niacin  (cytosol)
   Genes: EABAIN_05330

15. Xanthosine:orthophosphate ribosyltransferase (rxn01649_c0), EC 2.4.2.1
   Phosphate + Xanthosine -> Ribose 1-phosphate + XAN  (cytosol)
   Genes: EABAIN_05330

16. Deoxyadenosine aminohydrolase (rxn01858_c0), EC 3.5.4.4
   H2O + H+ + Deoxyadenosine -> NH3 + Deoxyinosine  (cytosol)
   Genes: EABAIN_01655

Genes: EABAIN_05320, EABAIN_01655, EABAIN_05330, EABAIN_07435